AGORA 1.03 Streptococcus dysgalactiae subsp. dysgalactiae ATCC 27957: Methionine and cysteine metabolism
Organism: Streptococcus dysgalactiae subsp. dysgalactiae ATCC 27957
16 reactions and 13 genes.

reaction | equation | compartment | EC | gene rule | PMID
Adenosylhomocysteinase | S-Adenosyl-L-homocysteine + H2O <=> Adenosine + L-homocysteine | cytosol | - | g.2862.peg.1956 | -
Cystathionine Beta-Synthase | L-homocysteine + L-serine => L-cystathionine + H2O | cytosol | 4.2.1.22 | - | -
Cystathionine G-Lyase | L-cystathionine + H2O => 2-Oxobutanoate + L-cysteine + Ammonium | cytosol | 4.4.1.1 | - | -
Cysteine Desulfhydrase | L-cysteine + H2O => Hydrogen sulfide + Ammonium + pyruvate | cytosol | 4.4.1.1, 4.4.1.28, 4.4.1.8 | g.2862.peg.901 | -
cysteine synthase | O-Acetyl-L-serine + Hydrogen sulfide => acetate + L-cysteine + H+ | cytosol | 2.5.1.47, 2.5.1.65 | 663952.3.peg.1685 | -
cysteine synthase (Thiosulfate) | O-Acetyl-L-serine + Reduced thioredoxin + thiosulfate(2-) <=> acetate + L-cysteine + H+ + Sulfite + Oxidized thioredoxin | cytosol | - | 663952.3.peg.1685 | -
cystathionine b-lyase | L-cystathionine + H2O => L-homocysteine + Ammonium + pyruvate | cytosol | 4.4.1.8 | 663952.3.peg.1269 | -
5 methyltetrahydropteroyltriglutamate homocysteine S methyltransferase | 5 Methyltetrahydropteroyltri L glutamate + L-homocysteine => L-methionine + Tetrahydropteroyltri L glutamate | cytosol | - | 663952.3.peg.1033 | -
Methionine Adenosyltransferase | ATP + H2O + L-methionine => S-Adenosyl-L-methionine + phosphate + Diphosphate | cytosol | 2.5.1.6 | g.2862.peg.267 | -
S-adenosylhomocysteine nucleosidase reversible | S-Adenosyl-L-homocysteine + H2O <=> Adenine + S-Ribosyl-L-homocysteine | cytosol | 3.2.2.9 | g.2862.peg.1645 and g.2862.peg.1645 | -
ribosylhomocysteinase | H2O + S-Ribosyl-L-homocysteine => L-homocysteine + D-ribose | cytosol | - | - | -
S-ribosylhomocysteine cleavage enzyme | S-Ribosyl-L-homocysteine => 4,5-dihydroxy-2,3-pentanedione + L-homocysteine | cytosol | 4.4.1.21 | g.2862.peg.340 | -
3-Mercaptolactate:NAD+ Oxidoreductase | 3-Mercaptolactate + NAD+ <=> H+ + 3-mercaptopyruvate + NADH | cytosol | - | g.2862.peg.2040 | -
3-Mercaptopyruvate Sulfurtransferase | hydrogen cyanide + 3-mercaptopyruvate => H+ + pyruvate + thiocyanate | cytosol | 2.8.1.2 | g.2862.peg.1586 | -
Serine acetyltransferase (EC 2.3.1.30) | Acetyl-CoA + L-serine => O-Acetyl-L-serine + CoA | cytosol | - | 663952.3.peg.267 | -
L-Serine Ammonia-Lyase Ec:4.3.1.17 | L-serine => Ammonium + pyruvate | cytosol | - | g.2862.peg.1050 and g.2862.peg.1678 | -